Histidine Biosynthesis in Geobacillus kaustophilus HTA426
Subsystem of Geobacillus_kaustophilus_HTA426_SEED_model (yw595/SEED), a genome-scale metabolic model of Geobacillus kaustophilus HTA426. It holds 9 reactions and 10 genes.

1. L-Histidinol-phosphate phosphohydrolase, EC 3.1.3.15
   H2O + L-histidinol-phosphate -> Phosphate + H+ + L-Histidinol  (cytosol)
   Genes: (peg.1058) or (peg.3063)

2. L-Histidinol:NAD+ oxidoreductase, EC 1.1.1.23
   NAD + L-Histidinol <-> NADH + H+ + L-Histidinal  (cytosol)
   Genes: peg.2902

3. L-Histidinal:NAD+ oxidoreductase, EC 1.1.1.23
   H2O + NAD + L-Histidinal <-> NADH + 2 H+ + L-Histidine  (cytosol)
   Genes: peg.2902

4. 5-Amino-2-oxopentanoate:2-oxoglutarate aminotransferase, EC 2.6.1.9
   2-Oxoglutarate + L-histidinol-phosphate <-> L-Glutamate + imidazole acetol-phosphate  (cytosol)
   Genes: peg.1008

5. 1-(5-Phospho-D-ribosyl)-ATP:pyrophosphate phosphoribosyl-transferase, EC 2.4.2.17
   ATP + PRPP -> PPi + Phosphoribosyl-ATP  (cytosol)
   Genes: peg.2903 and peg.2904

6. Phosphoribosyl-ATP pyrophosphohydrolase, EC 3.6.1.31
   H2O + Phosphoribosyl-ATP -> PPi + Phosphoribosyl-AMP  (cytosol)
   Genes: peg.3175

7. 1-(5-phospho-D-ribosyl)-AMP 1,6-hydrolase, EC 3.5.4.19
   H2O + Phosphoribosyl-AMP <-> phosphoribosylformiminoaicar-phosphate  (cytosol)
   Genes: peg.3175

8. Imidazole-glycerol-3-phosphate synthase, EC 2.4.2.-, 4.1.3.-, 4.3.2.10
   L-Glutamine + phosphoribulosylformimino-AICAR-phosphate -> L-Glutamate + H+ + D-erythro-imidazol-glycerol-phosphate + AICAR  (cytosol)
   Genes: peg.2900 and peg.3176

9. D-erythro-1-(Imidazol-4-yl)glycerol 3-phosphate hydro-lyase, EC 4.2.1.19
   D-erythro-imidazol-glycerol-phosphate -> H2O + imidazole acetol-phosphate  (cytosol)
   Genes: peg.2901

Genes: peg.1058, peg.3063, peg.2902, peg.3175, peg.2901, peg.1008, peg.2903, peg.2904, peg.2900, peg.3176